Cardiolipin Biosynthesis CL(20:2(11Z,14Z)/14:0/20:5(5Z,8Z,11Z,14Z,17Z)/18:0) (SMP0307299, PW312955)

Organism: Mus musculus
Category: Metabolite Pathway / Metabolic
Propagated by homology from PW230709

Summary:
Cardiolipin (CL) is an important component of the inner mitochondrial membrane where it constitutes about 20% of the total lipid composition. It is essential for the optimal function of numerous enzymes that are involved in mitochondrial energy metabolism (Wikipedia). Cardiolipin biosynthesis occurs mainly in the mitochondria, but there also exists an alternative synthesis route for CDP-diacylglycerol that takes place in the endoplasmic reticulum. This second route may supplement this pathway. All membrane-localized enzymes are coloured dark green in the image. First, dihydroxyacetone phosphate (or glycerone phosphate) from glycolysis is used by the cytosolic enzyme glycerol-3-phosphate dehydrogenase [NAD(+)] to synthesize sn-glycerol 3-phosphate. Second, the mitochondrial outer membrane enzyme glycerol-3-phosphate acyltransferase esterifies an acyl-group to the sn-1 position of sn-glycerol 3-phosphate to form 1-acyl-sn-glycerol 3-phosphate (lysophosphatidic acid or LPA). Third, the enzyme 1-acyl-sn-glycerol-3-phosphate acyltransferase converts LPA into phosphatidic acid (PA or 1,2-diacyl-sn-glycerol 3-phosphate) by esterifying an acyl-group to the sn-2 position of the glycerol backbone. PA is then transferred to the inner mitochondrial membrane to continue cardiolipin synthesis. Fourth, magnesium-dependent phosphatidate cytidylyltransferase catalyzes the conversion of PA into CDP-diacylglycerol. Fifth, CDP-diacylglycerol--glycerol-3-phosphate 3-phosphatidyltransferase synthesizes phosphatidylglycerophosphate (PGP). Sixth, phosphatidylglycerophosphatase and protein-tyrosine phosphatase dephosphorylates PGP to form phosphatidylglycerol (PG). Last, cardiolipin synthase catalyzes the synthesis of cardiolipin by transferring a phosphatidyl group from a second CDP-diacylglycerol to PG. It requires a divalent metal cation cofactor.

Reactions among these elements:
1. Dihydroxyacetone phosphate + NADH => Glycerol 3-phosphate + NAD; enzyme: Glycerol-3-phosphate dehydrogenase [NAD(+)], cytoplasmic (Gpd1)
2. Eicosadienoyl-CoA + Glycerol 3-phosphate => Coenzyme A + LysoPA(20:2(11Z,14Z)/0:0); enzyme: Glycerol-3-phosphate acyltransferase (Gpam)

Proteins:
Glycerol-3-phosphate dehydrogenase [NAD(+)], cytoplasmic (Gpd1, P13707); Glycerol-3-phosphate dehydrogenase [NAD(+)], cytoplasmic (Gpd1, Q5DTS5); 1-Acyl-sn-glycerol-3-phosphate acyltransferase epsilon (Agpat5, Q9D1E8); 1-acyl-sn-glycerol-3-phosphate acyltransferase epsilon (Agpat5, Q8CGN6); Phosphatidate cytidylyltransferase 2 (Cds2, Q99L43); Phosphatidate cytidylyltransferase 2 (Cds2, Q6NSU1); CDP-diacylglycerol--glycerol-3-phosphate 3-phosphatidyltransferase, mitochondrial (Pgs1, Q8BHF7); CDP-diacylglycerol--glycerol-3-phosphate 3-phosphatidyltransferase, mitochondrial (Pgs1, Q8R4R7); Phosphatidylglycerophosphatase and protein-tyrosine phosphatase 1 (Ptpmt1, Q66GT5); Phosphatidylglycerophosphatase and protein-tyrosine phosphatase 1 (Ptpmt1, Q9D622); Glycerol-3-phosphate acyltransferase; Cardiolipin synthase

Genes in the diagram:
Gpam, Crls1

Metabolites:
Coenzyme A; Cytidine monophosphate; Cytidine triphosphate; Dihydroxyacetone phosphate; Eicosadienoyl-CoA; Glycerol 3-phosphate; Hydrogen Ion; LysoPA(20:2(11Z,14Z)/0:0); NAD; NADH; PA(20:2(11Z,14Z)/14:0); PG(16:0/16:0); Phosphate; Pyrophosphate; Tetradecanoyl-CoA ; Water

References:
PMID 3027100, PMID 3755721, PMID 3015943, PMID 1721057, PMID 16682971, PMID 16141072